A KEGG organism pathway
Organism: Dehalobacter sp. DCA (Prokaryotes > Bacteria > Clostridia > Dehalobacter)
The steps and any description are KEGG's general ones. This genome's genes are matched to them by orthology.

Reactions:
- Ubiquinone + NADH + H+ => Ubiquinol + NAD+. Ubiquinone + NADH + H+ + 4 H+ <=> Ubiquinol + NAD+ + 4 H+ (R11945, EC 7.1.1.2). Catalysed by NADH-quinone oxidoreductase subunit A: nuoA (DHBDCA_p2291); NADH-quinone oxidoreductase subunit B: nuoB (DHBDCA_p2290); NADH-quinone oxidoreductase subunit C: nuoC (DHBDCA_p2289); NADH-quinone oxidoreductase subunit D: nuoD (DHBDCA_p2288); NADH-quinone oxidoreductase subunit E: DHBDCA_p1617; NADH-quinone oxidoreductase subunit F: DHBDCA_p1616, hymB (DHBDCA_p875), DHBDCA_p1639; NADH-quinone oxidoreductase subunit G: hymC (DHBDCA_p1587); NADH-quinone oxidoreductase subunit H: nuoH (DHBDCA_p2287); NADH-quinone oxidoreductase subunit I: nuoI (DHBDCA_p2286); NADH-quinone oxidoreductase subunit J: ndhJ (DHBDCA_p2285); NADH-quinone oxidoreductase subunit K: nuoK (DHBDCA_p2284); NADH-quinone oxidoreductase subunit L: ndhL (DHBDCA_p2283); NADH-quinone oxidoreductase subunit M: ndhM (DHBDCA_p2282); NADH-quinone oxidoreductase subunit N: nuoN (DHBDCA_p2281).

Other genes on the map:
- atpA (DHBDCA_p2877): ATP synthase alpha chain [K02111; EC 7.1.2.2, 7.2.2.1]
- atpD (DHBDCA_p2875): ATP synthase beta chain [K02112; EC 7.1.2.2, 7.2.2.1]
- atpG (DHBDCA_p2876): ATP synthase gamma chain [K02115]
- atpH (DHBDCA_p2878): ATP synthase delta chain [K02113]
- atpC (DHBDCA_p2874): ATP synthase epsilon chain [K02114]
- atpB (DHBDCA_p2881): ATP synthase A chain [K02108]
- atpF (DHBDCA_p2879): ATP synthase B chain [K02109]
- atpE (DHBDCA_p2880): ATP synthase C chain [K02110]
- DHBDCA_p2789: Manganese-dependent inorganic pyrophosphatase [K15986; EC 3.6.1.1]

This pathway is Oxidative phosphorylation - Dehalobacter sp. DCA.
KEGG pathway ded00190
Class: Metabolism > Energy metabolism

Modules complete in this genome:
- NADH:quinone oxidoreductase, prokaryotes (M00144)
- F-type ATPase, prokaryotes and chloroplasts (M00157)
